1,2-propanediol biosynthesis from lactate (engineered) in Klebsiella oxytoca
Subsystem of Klebsiella_oxytoca_Metacyc (JunGeng/Microbiota-D3), a genome-scale metabolic model of Klebsiella oxytoca. It holds 6 reactions and 3 genes.

1. (S)-lactaldehyde reductase (RXN-15744), EC 1.1.1.55
   (S)-lactaldehyde + NADPH + H+ => NADP+ + (S)-propane-1,2-diol  (system)
   Genes: WP_047722806.1

2. (R)-lactaldehyde reductase (RXN-15743)
   (R)-lactaldehyde + NADPH + H+ => (R)-propane-1,2-diol + NADP+  (system)
   Genes: WP_047722806.1

3. CoA-dependent (S)-lactaldehyde dehydrogenase (RXN-15729), EC 1.2.1.87
   coenzyme A + (S)-lactaldehyde + NAD+ <=> (S)-lactoyl-CoA + NADH + H+  (system)
   Genes: WP_032751076.1
   Evidence: PMID 25007409

4. (S)-lactate CoA-transferase (RXN-15724), EC 2.8.3.1
   acetyl-CoA + (S)-lactate <=> acetate + (S)-lactoyl-CoA  (system)
   Genes: WP_032751153.1
   Evidence: PMID 25007409

5. (R)-lactate CoA-transferase (RXN-15723), EC 2.8.3.1
   acetyl-CoA + (R)-lactate <=> acetate + (R)-lactoyl-CoA  (system)
   Genes: WP_032751153.1
   Evidence: PMID 25007409

6. CoA-dependent (R)-lactaldehyde dehydrogenase (RXN-15728), EC 1.2.1.87
   coenzyme A + (R)-lactaldehyde + NAD+ <=> (R)-lactoyl-CoA + NADH + H+  (system)
   Genes: WP_032751076.1
   Evidence: PMID 25007409

Genes: WP_047722806.1, WP_032751076.1, WP_032751153.1